Organism: Helicobacter bilis
Category: Metabolite Pathway / Metabolic
Propagated by homology from SMP0002076

## Description
Most bacteria, including Escherichia coli, are composed of murein which protects and stabilizes the cell wall. Over half of the murein is broken down by Escherichia coli and recycled for the next generation. The main muropeptide is GlcNAc-anhydro-N-acetylmuramic acid (anhMurNAc)-l-Ala-γ-d-Glu-meso-Dap-d-Ala which enters the cytoplasm by AmpG protein. The peptide is then released from the muropeptide. 1,6-Anhydro-N-acetylmuramic acid (anhMurNAc) is recycled by its conversion to N-acetylglucosamine-phosphate (GlcNAc-P). The sugar is phosphorylated by anhydro-N-acetylmuramic acid kinase (AnmK) to produce MurNAc-P. Etherase cleaves MurNAc-P to produce N-acetyl-D-glucosamine 6-phosphate. The product can undergo further degradation or be recycled into peptidoglycan monomers. The pathway's final product is a peptidoglycan biosynthesis precursor, UDP-N-acetyl-α-D-muramate. The enzyme muropeptide ligase (mpl), attaches the recovered Ala-Glu-DAP tripeptide to the precursor UDP-N-acetyl-α-D-muramate to return to the peptide to the peptidoglycan biosynthetic pathway to synthesize the cell wall.

Pathway: 1,6-Anhydro-N-acetylmuramic Acid Recycling (SMP0683072)